# Biosynthesis of siderophore group nonribosomal peptides - Burkholderia pseudomallei NAU35A-3
KEGG pathway bpsa01053
Organism: Burkholderia pseudomallei NAU35A-3 (Prokaryotes > Bacteria > Betaproteobacteria > Burkholderia)
The steps and any description are KEGG's general ones. This genome's genes are matched to them by orthology.
Class: Metabolism > Metabolism of terpenoids and polyketides

Reactions:
  Chorismate <=> Isochorismate (R01717, EC 5.4.4.2). Catalysed by salicylate biosynthesis isochorismate synthase: BBU_5464.
  Isochorismate => Salicylate. Isochorismate <=> Salicylate + Pyruvate (R06602, EC 4.2.99.21). Catalysed by isochorismate pyruvate lyase: pchB (BBU_5463).

Other genes on the map:
  dhbE (BBU_5461): 2,3-dihydroxybenzoate-AMP ligase [K12238; EC 6.2.1.61]
  BBU_5459: amino acid adenylation domain protein [K12239; EC 6.2.1.69]
  BBU_5458: amino acid adenylation domain protein [K12240; EC 6.2.1.69]
  BBU_5457: thiazolinyl imide reductase family protein [K12241]
